Lactobacillus rhamnosus ATCC 8530 (Tjmoutinho/Lactobacillus): Naphthalene degradation
Organism: Lacticaseibacillus rhamnosus ATCC 8530
7 reactions and 3 genes.
The model file names no subsystems; reactions are grouped by the subsystem or pathway that their identifiers have in BiGG, VMH, KEGG or MetaCyc, so a group may be only a fragment of its pathway.

- H2O + NAD + 3-Methylsalicylaldehyde <=> NADH + 2 H+ + 3-Methylsalicylate in the cytosol. rxn04723 (EC 1.2.1.-), encoded by 1088720_._3_._peg_._111.
- NAD + (2-Naphthyl)methanol <=> NADH + H+ + 2-Naphthaldehyde in the cytosol. (2-naphthyl)methanol:NAD+ oxidoreductase (EC 1.1.1.1), encoded by 1088720_._3_._peg_._2684 or 1088720_._3_._peg_._738.
- H2O + NAD + 2-Naphthaldehyde <=> NADH + 2 H+ + 2-Naphthoic acid in the cytosol. rxn04737 (EC 1.2.1.-), encoded by 1088720_._3_._peg_._111.
- H2O + NAD + Salicylaldehyde <=> NADH + 2 H+ + SALC in the cytosol. salicylaldehyde:NAD+ oxidoreductase (EC 1.2.1.-, 1.2.1.65), encoded by 1088720_._3_._peg_._111.
- NAD + 1-Naphthalenemethanol <=> NADH + H+ + 1-Naphthaldehyde in the cytosol. 1-hydroxymethylnaphthalene:NAD+ oxidoreductase (EC 1.1.1.1), encoded by 1088720_._3_._peg_._2684 or 1088720_._3_._peg_._738.
- H2O + NAD + 1-Naphthaldehyde <=> NADH + 2 H+ + 1-Naphthoic acid in the cytosol. rxn04727 (EC 1.2.1.-), encoded by 1088720_._3_._peg_._111.
- H2O + NAD + 4-Hydroxymethylsalicylaldehyde <=> NADH + 2 H+ + 4-Hydroxymethylsalicylate in the cytosol. rxn04744 (EC 1.2.1.-), encoded by 1088720_._3_._peg_._111.